853.0 (lanl/friendlyNets): Fatty acid elongation
Organism: Faecalibacterium prausnitzii
6 reactions and 1 gene.
The model file names no subsystems; reactions are grouped by the subsystem or pathway that their identifiers have in BiGG, VMH, KEGG or MetaCyc, so a group may be only a fragment of its pathway.

1. Hexanoyl-CoA:acetyl-CoA C-acyltransferase, EC 2.3.1.16
   Hexanoyl-CoA + Acetyl-CoA <-> 3-Oxooctanoyl-CoA + CoA  (cytosol)
   Genes: UYJ02228.1

2. Octanoyl-CoA:acetyl-CoA C-acyltransferase, EC 2.3.1.16
   Octanoyl-CoA + Acetyl-CoA <-> 3-Oxodecanoyl-CoA + CoA  (cytosol)
   Genes: UYJ02228.1 or UYJ02228.1

3. myristoyl-CoA:acetylCoA C-myristoyltransferase, EC 2.3.1.155, 2.3.1.16
   Myristoyl-CoA + Acetyl-CoA <-> 3-Oxopalmitoyl-CoA + CoA  (cytosol)
   Genes: UYJ02228.1

4. Decanoyl-CoA:acetyl-CoA C-acyltransferase, EC 2.3.1.16
   Decanoyl-CoA + Acetyl-CoA <-> 3-Oxododecanoyl-CoA + CoA  (cytosol)
   Genes: UYJ02228.1 or UYJ02228.1

5. butanoyl-CoA:acetyl-CoA C-butanoyltransferase, EC 2.3.1.16, 2.3.1.9
   Butyryl-CoA + Acetyl-CoA <-> 3-Oxohexanoyl-CoA + CoA  (cytosol)
   Genes: UYJ02228.1 or UYJ02228.1

6. Lauroyl-CoA:acetyl-CoA C-acyltransferase, EC 2.3.1.16
   Lauroyl-CoA + Acetyl-CoA <-> 3-Oxotetradecanoyl-CoA + CoA  (cytosol)
   Genes: UYJ02228.1 or UYJ02228.1